AGORA2 Enterobacter aerogenes EA1509E: Toluene degradation
Organism: Enterobacter aerogenes EA1509E
4 reactions and 7 genes.

1. (3S)-3-Hydroxyacyl-CoA:NAD+ oxidoreductase
   (Hydroxymethylphenyl)succinyl-CoA + NAD+ <=> Benzoylsuccinyl-CoA + H+ + NADH  (cytosol)
   Genes: WP_071596036.1 or EAEROS_RS08605 or EAEROS_RS18325 or WP_015366935.1 or EAEROS_RS01445

2. 3-Methylbenzaldehyde: NADP+ Oxidoreductase
   3-Methylbenzaldehyde + H2O + NADP+ <=> 2 H+ + m-toluate + NADPH  (cytosol)
   Genes: epd

3. benzaldehyde:NADP+ oxidoreductase
   Benzaldehyde + H2O + NADP+ <=> benzoate + 2 H+ + NADPH  (cytosol)
   Genes: epd

4. 4-Carboxymethyl-4-methylbut-2-en-1,4-olide methylmutase
   4-Methylmuconolactone <=> 3-Methylmuconolactone  (cytosol)
   Genes: purE